946 (emmaatlls/git_repository): Inorganic Ion Transport and Metabolism
Organism: an organism or community that the file does not name
5 reactions.
The model file names no subsystems; reactions are grouped by the subsystem or pathway that their identifiers have in BiGG, VMH, KEGG or MetaCyc, so a group may be only a fragment of its pathway.

reaction | equation | compartment | EC | gene rule | PMID
FEROc: Ferroxidase | 4 Fe2+ + 4 H+ + O2 → 4 Iron (Fe3+) + 2 H2O | cytosol | 1.16.3.1 | - | -
H2SO: Hydrogen sulfide oxidation | Hydrogen sulfide + 2 O2 → 2 H+ + Sulfate | cytosol | - | none (spontaneous) | -
Kt2pp: Potassium transport in via proton symport (periplasm) | H+ [periplasm] + Potassium [periplasm] → H+ [cytosol] + Potassium [cytosol] | several | - | - | -
NH4tpp: Ammonia reversible transport (periplasm) | Ammonium [periplasm] ⇌ Ammonium [cytosol] | several | - | none (spontaneous) | -
O2tpp: O2 transport via diffusion (periplasm) | O2 [periplasm] ⇌ O2 [cytosol] | several | - | none (spontaneous) | -